Alanine, aspartate and glutamate metabolism in Felis catus
Subsystem of Path2Models BMID000000142153, a genome-scale metabolic model of Felis catus. It holds 35 reactions and 35 genes.
The model assigns no subsystems; reactions are grouped by the KEGG pathway of their KEGG reaction, so a group may be only a fragment of its pathway. Arrows are two-way because the pipeline did not curate directions.

1. 5-phosphoribosylamine:diphosphate phospho-alpha-D-ribosyltransferase (glutamate-amidating), EC 2.4.2.14
   H2O + L-glutamine zwitterion + 5-phosphoribosyl diphosphate <-> diphosphate(3-) + 5-phosphonato-D-ribosylaminium(1-) + L-glutamate  (intracellular)
   Genes: PPAT

2. hydrogen-carbonate:L-glutamine amido-ligase (ADP-forming, carbamate-phosphorylating), EC 6.3.5.5
   H2O + 2 ATP + L-glutamine zwitterion + bicarbonate <-> 2 H(+) + carbamoyl phosphate(2-) + 2 ADP + L-glutamate + phosphate  (intracellular)
   Genes: CAD

3. carbamoyl-phosphate:L-aspartate carbamoyltransferase, EC 2.1.3.2
   H(+) + N-carbamoyl-L-aspartate(2-) + phosphate <-> carbamoyl phosphate(2-) + L-aspartate(1-)  (intracellular)
   Genes: CAD

4. IMP:L-aspartate ligase (GDP-forming), EC 6.3.4.4
   H(+) + IMP(2-) + L-aspartate(1-) + GTP <-> 2 H(+) + GDP(2-) + N(6)-(1,2-dicarboxylatoethyl)-AMP(4-) + phosphate  (intracellular)
   Genes: ADSS1 or ADSS2

5. N6-(1,2-dicarboxyethyl)AMP AMP-lyase (fumarate-forming), EC 4.3.2.2
   AMP + fumarate(2-) <-> N(6)-(1,2-dicarboxylatoethyl)-AMP(4-)  (intracellular)
   Genes: ADSL

6. N-Acetyl-L-aspartate amidohydrolase, EC 3.5.1.15
   H2O + N-acetyl-L-aspartate(2-) <-> acetate + L-aspartate(1-)  (intracellular)
   Genes: 101083207 or ASPA

7. L-aspartate:L-glutamine amido-ligase (AMP-forming), EC 6.3.5.4
   H2O + ATP + L-glutamine zwitterion + L-aspartate(1-) <-> H(+) + diphosphate(3-) + AMP + L-asparagine zwitterion + L-glutamate  (intracellular)
   Genes: ASNS

8. L-aspartate:ammonia ligase (AMP-forming), EC 6.3.1.1, 6.3.5.4
   H(+) + diphosphate(3-) + AMP + L-asparagine zwitterion <-> NH4(+) + ATP + L-aspartate(1-)  (intracellular)
   Genes: ASNS

9. L-Aspartic acid:oxygen oxidoreductase (deaminating), EC 1.4.3.15, 1.4.3.16, 1.4.3.2
   H2O + dioxygen + L-aspartate(1-) <-> NH4(+) + hydrogen peroxide + oxaloacetate  (intracellular)
   Genes: 101100400 or IL4I1

10. 2-oxosuccinamate amidohydrolase, EC 3.5.1.-, 3.5.1.3
   H2O + 2-oxosuccinamate <-> NH4(+) + oxaloacetate  (intracellular)
   Genes: NIT2

11. D-Aspartate:oxygen oxidoreductase (deaminating), EC 1.4.3.1, 1.4.3.15
   H2O + dioxygen + D-aspartate(1-) <-> NH4(+) + hydrogen peroxide + oxaloacetate  (intracellular)
   Genes: DDO

12. L-glutamate:NAD+ oxidoreductase (deaminating), EC 1.4.1.2, 1.4.1.3, 1.4.1.4
   H2O + NAD(+) + L-glutamate <-> H(+) + NADH(2-) + NH4(+) + 2-oxoglutarate  (intracellular)
   Genes: GLUD1

13. L-Aspartate:2-oxoglutarate aminotransferase, EC 2.6.1.1
   oxaloacetate + L-glutamate <-> 2-oxoglutarate + L-aspartate(1-)  (intracellular)
   Genes: GOT1 or GOT2

14. L-Alanine:2-oxoglutarate aminotransferase, EC 2.6.1.2
   pyruvate + L-glutamate <-> 2-oxoglutarate + L-alanine zwitterion  (intracellular)
   Genes: GPT2 or GPT or AGXT2 or AGXT

15. L-Glutamate:NADP+ oxidoreductase (deaminating), EC 1.4.1.13, 1.4.1.2, 1.4.1.3, 1.4.1.4
   H2O + NADP(+) + L-glutamate <-> H(+) + NH4(+) + 2-oxoglutarate + NADPH  (intracellular)
   Genes: GLUD1

16. 4-aminobutanoate:2-oxoglutarate aminotransferase, EC 2.6.1.19
   4-oxobutanoate + L-glutamate <-> 4-aminobutanoate + 2-oxoglutarate  (intracellular)
   Genes: ABAT

17. L-glutamate 1-carboxy-lyase (4-aminobutanoate-forming), EC 4.1.1.15, 4.1.1.19
   H(+) + L-glutamate <-> CO(2) + 4-aminobutanoate  (intracellular)
   Genes: GAD2 or 101089901 or GAD1

18. 4-aminobutyrate transaminase (pyruvate dependent), EC 2.6.1.-, 2.6.1.96
   4-oxobutanoate + L-alanine zwitterion <-> 4-aminobutanoate + pyruvate  (intracellular)
   Genes: ABAT

19. L-Alanine:glyoxylate aminotransferase, EC 2.6.1.44
   pyruvate + glycine <-> L-alanine zwitterion + glyoxylate  (intracellular)
   Genes: AGXT2 or AGXT or GPT2 or GPT

20. L-Alanine:NAD+ oxidoreductase (deaminating), EC 1.4.1.1
   H2O + L-alanine zwitterion + NAD(+) <-> H(+) + NADH(2-) + NH4(+) + pyruvate  (intracellular)
   Genes: GPT2 or GPT or AGXT2 or AGXT

21. Succinate-semialdehyde:NAD+ oxidoreductase, EC 1.2.1.16, 1.2.1.24
   2 H(+) + NADH(2-) + succinate(2-) <-> 4-oxobutanoate + H2O + NAD(+)  (intracellular)
   Genes: ALDH5A1

22. (S)-1-pyrroline-5-carboxylate:NAD+ oxidoreductase, EC 1.5.1.-, 1.5.1.12
   2 H2O + (S)-1-pyrroline-5-carboxylate + NAD(+) <-> H(+) + NADH(2-) + L-glutamate  (intracellular)
   Genes: ALDH4A1

23. L-Glutamate:ammonia ligase (ADP-forming), EC 6.3.1.2
   H(+) + L-glutamine zwitterion + ADP + phosphate <-> NH4(+) + ATP + L-glutamate  (intracellular)
   Genes: GLUL or GLS or GLS2

24. L-Glutamine amidohydrolase, EC 1.4.1.13, 1.4.7.1, 3.5.1.2, 3.5.1.38, 4.3.3.6, 6.3.5.4, 6.3.5.5
   H2O + L-glutamine zwitterion <-> NH4(+) + L-glutamate  (intracellular)
   Genes: GLS or GLS2 or GLUL

25. (S)-1-pyrroline-5-carboxylate:NADP+ oxidoreductase, EC 1.5.1.12
   2 H2O + (S)-1-pyrroline-5-carboxylate + NADP(+) <-> H(+) + NADPH + L-glutamate  (intracellular)
   Genes: ALDH4A1

26. L-glutamine:D-fructose-6-phosphate isomerase (deaminating), EC 2.6.1.16
   L-glutamine zwitterion + beta-D-fructofuranose 6-phosphate(2-) <-> 2-ammonio-2-deoxy-D-glucopyranose 6-phosphate(1-) + L-glutamate  (intracellular)
   Genes: GFPT2 or GFPT1 or GNPDA1 or GNPDA2

27. L-glutamate:NAD+ oxidoreductase (transaminating), EC 1.4.1.14
   H(+) + NADH(2-) + 2-oxoglutarate + L-glutamine zwitterion <-> NAD(+) + 2 L-glutamate  (intracellular)
   Genes: GLUD1

28. L-Glutamate:NADP+ oxidoreductase (transaminating), EC 1.4.1.13
   H(+) + 2-oxoglutarate + L-glutamine zwitterion + NADPH <-> NADP(+) + 2 L-glutamate  (intracellular)
   Genes: GLUD1

29. Succinate-semialdehyde:NADP+ oxidoreductase, EC 1.2.1.16, 1.2.1.79
   2 H(+) + succinate(2-) + NADPH <-> 4-oxobutanoate + H2O + NADP(+)  (intracellular)
   Genes: ALDH5A1

30. Carbon-dioxide:ammonia ligase (ADP-forming,carbamate-phosphorylating), EC 6.3.4.16
   3 H(+) + carbamoyl phosphate(2-) + 2 ADP + phosphate <-> CO(2) + NH4(+) + H2O + 2 ATP  (intracellular)
   Genes: CPS1

31. 2-oxoglutaramate amidohydrolase, EC 3.5.1.-, 3.5.1.111, 3.5.1.3, 3.5.1.36
   H2O + 2-oxoglutaramate <-> NH4(+) + 2-oxoglutarate  (intracellular)
   Genes: NIT2

32. L-Asparagine amidohydrolase, EC 3.5.1.1, 3.5.1.38, 3.5.5.4
   NH4(+) + L-aspartate(1-) <-> L-asparagine zwitterion + H2O  (intracellular)
   Genes: ASNS

33. L-alanine:oxaloacetate aminotransferase, EC 2.6.1.12
   pyruvate + L-aspartate(1-) <-> L-alanine zwitterion + oxaloacetate  (intracellular)
   Genes: GPT2 or GPT or AGXT2 or AGXT

34. L-Citrulline:L-aspartate ligase (AMP-forming), EC 6.3.4.5
   H(+) + diphosphate(3-) + AMP + (N(omega)-L-arginino)succinate(1-) <-> L-citrulline zwitterion + ATP + L-aspartate(1-)  (intracellular)
   Genes: ASS1

35. 2-(Nomega-L-arginino)succinate arginine-lyase (fumarate-forming), EC 4.3.2.1
   L-argininium(1+) + fumarate(2-) <-> (N(omega)-L-arginino)succinate(1-)  (intracellular)
   Genes: ASL

Genes: PPAT, ADSL, ADSS1, ADSS2, CAD, 101083207, ASPA, NIT2, ASNS, 101100400, IL4I1, GOT1, GOT2, DDO, ASS1, ASL, AGXT2, AGXT, GPT2, GPT, ALDH5A1, GLUD1, ABAT, GAD2, 101089901, GAD1, GLUL, GLS, GLS2, CPS1, ALDH4A1, GFPT2, GFPT1, GNPDA1, GNPDA2